A KEGG organism pathway
Organism: Mycobacterium tuberculosis RGTB327 (Prokaryotes > Bacteria > Actinomycetota > Mycobacterium)
Derived from the reference map by orthology, which does not show that the pathway is active here.

Genes
  secE (MRGA327_04005): preprotein translocase subunit SecE [K03073]
  MRGA327_09005: hypothetical protein [K03075]
  secD (MRGA327_15935): preprotein translocase subunit SecD [K03072]
  secF (MRGA327_15930): preprotein translocase subunit SecF [K03074]
  yajC (MRGA327_15940): preprotein translocase subunit YajC [K03210]
  MRGA327_24160: putative inner membrane protein translocase component YidC [K03217]
  MRGA327_11280: preprotein translocase subunit SecA [K03070; EC 7.4.2.8]
  MRGA327_13485: hypothetical protein [K01551; EC 7.3.2.7, 7.3.-.-]
  tatA (MRGA327_12885): twin arginine translocase protein A [K03116]
  MRGA327_07690: sec-independent translocase [K03117]
  MRGA327_12880: Sec-independent protein translocase transmembrane protein TatC [K03118]
  MRGA327_17800: signal peptidase I [K03100; EC 3.4.21.89]
  MRGA327_09650: lipoprotein signal peptidase [K03101; EC 3.4.23.36]

Name of this pathway: Protein export - Mycobacterium tuberculosis RGTB327
KEGG pathway mtg03060
Class: Genetic Information Processing > Folding, sorting and degradation
